One subsystem of Model Exported from COBRA Toolbox (hongzhonglu/yeast_GEM_multi_omics_analysis), a genome-scale metabolic model of Saccharomyces cerevisiae S288C: 21 reactions and 14 genes.

- D-erythrose 4-phosphate + H2O + phosphoenolpyruvate => 7-phospho-2-dehydro-3-deoxy-D-arabino-heptonic acid + phosphate in the cytoplasm. 2-deoxy-D-arabino-heptulosonate 7-phosphate synthetase, encoded by ARO3 or ARO4.
- D-erythrose 4-phosphate + H2O + phosphoenolpyruvate => 7-phospho-2-dehydro-3-deoxy-D-arabino-heptonic acid + phosphate in the cytoplasm. 3-deoxy-D-arabino-heptulosonate 7-phosphate synthetase, encoded by ARO4 or ARO3.
- 7-phospho-2-dehydro-3-deoxy-D-arabino-heptonic acid => 3-dehydroquinate + phosphate in the cytoplasm. 3-dehydroquinate synthase, encoded by ARO1.
- 3-dehydroquinate => 3-dehydroshikimate + H2O in the cytoplasm. 3-dehydroquinate dehydratase, encoded by ARO1.
- 3-dehydroshikimate + H+ + NADPH => NADP(+) + shikimate in the cytoplasm. shikimate dehydrogenase, encoded by ARO1.
- NADP(+) + prephenate => 3-(4-hydroxyphenyl)pyruvate + CO2 + NADPH in the cytoplasm. prephenate dehydrogenase (NADP), encoded by TYR1.
- 3-(4-hydroxyphenyl)pyruvate + L-alanine <=> L-tyrosine + pyruvate in the cytoplasm. tyrosine transaminase, encoded by ARO9.
- L-phenylalanine + pyruvate <=> keto-phenylpyruvate + L-alanine in the cytoplasm. phenylalanine transaminase, encoded by ARO9. MetaNetX ID curated (PR #220) | KEGG ID curated (PR #220)
- 2-oxoglutarate + L-phenylalanine <=> keto-phenylpyruvate + L-glutamate in the cytoplasm. phenylalanine transaminase, encoded by ARO8. MetaNetX ID curated (PR #220)
- keto-phenylpyruvate + L-tryptophan => indole-3-pyruvate + L-phenylalanine in the cytoplasm. tryptophan transaminase, encoded by ARO9.
- ATP + shikimate => 3-phosphoshikimic acid + ADP + H+ in the cytoplasm. shikimate kinase, encoded by ARO1.
- 3-phosphoshikimic acid + phosphoenolpyruvate => 5-O-(1-carboxyvinyl)-3-phosphoshikimic acid + phosphate in the cytoplasm. 3-phosphoshikimate 1-carboxyvinyltransferase, encoded by ARO1.
- 5-O-(1-carboxyvinyl)-3-phosphoshikimic acid => chorismate + phosphate in the cytoplasm. chorismate synthase, encoded by ARO2.
- chorismate + L-glutamine => anthranilate + H+ + L-glutamate + pyruvate in the cytoplasm. anthranilate synthase, encoded by TRP2 and TRP3.
- anthranilate + PRPP => diphosphate + N-(5-phospho-beta-D-ribosyl)anthranilate in the cytoplasm. anthranilate phosphoribosyltransferase, encoded by TRP4.
- N-(5-phospho-beta-D-ribosyl)anthranilate => 1-(2-carboxyphenylamino)-1-deoxy-D-ribulose 5-phosphate in the cytoplasm. phosphoribosylanthranilate isomerase, encoded by TRP1.
- 1-(2-carboxyphenylamino)-1-deoxy-D-ribulose 5-phosphate + H+ => 1-C-(indol-3-yl)glycerol 3-phosphate + CO2 + H2O in the cytoplasm. indole-3-glycerol-phosphate synthase, encoded by TRP3.
- 1-C-(indol-3-yl)glycerol 3-phosphate + L-serine => glyceraldehyde 3-phosphate + H2O + L-tryptophan in the cytoplasm. tryptophan synthase (indoleglycerol phosphate), encoded by TRP5.
- 2-oxoglutarate + L-tryptophan => indole-3-pyruvate + L-glutamate in the cytoplasm. tryptophan transaminase, encoded by ARO8.
- chorismate => prephenate in the cytoplasm. chorismate mutase, encoded by ARO7.
- H+ + prephenate => CO2 + H2O + keto-phenylpyruvate in the cytoplasm. prephenate dehydratase, encoded by PHA2. MetaNetX ID curated (PR #220)

Subsystem: Phenylalanine, tyrosine and tryptophan biosynthesis